A KEGG organism pathway
Organism: Staphylococcus aureus subsp. aureus ST228/10497 (MRSA) (Prokaryotes > Bacteria > Bacilli > Staphylococcus)
Projected from a reference pathway through KEGG orthologs, so not all of it need apply to this organism.

[Reaction sequence 1]
1. Acetyl-CoA <=> Acetyl phosphate. Acetyl-CoA + Orthophosphate <=> CoA + Acetyl phosphate (R00230, EC 2.3.1.8). Catalysed by phosphate acetyltransferase: pta (SAI2T2_1004540).
2. Acetyl phosphate <=> Acetate. ATP + Acetate <=> ADP + Acetyl phosphate (R00315, EC 2.7.2.1). Catalysed by acetate kinase: ackA (SAI2T2_1012510).

[Further reactions]
L-Glutamate => 2-Oxoglutarate. L-Glutamate + NAD+ + H2O <=> 2-Oxoglutarate + Ammonia + NADH + H+ (R00243, EC 1.4.1.2). Catalysed by glutamate dehydrogenase: gudB (SAI2T2_1006710).
Taurine => 5-L-Glutamyl-taurine. (5-L-Glutamyl)-peptide + Taurine <=> Peptide + 5-L-Glutamyl-taurine (R01687, EC 2.3.2.2). Catalysed by gamma-glutamyltranspeptidase / glutathione hydrolase: SAI2T2_1001560.
L-Alanine <=> Pyruvate. L-Alanine + NAD+ + H2O <=> Pyruvate + Ammonia + NADH + H+ (R00396, EC 1.4.1.1). Catalysed by alanine dehydrogenase: ald2 (SAI2T2_1010410), ald (SAI2T2_1012490).

Name of this pathway: Taurine and hypotaurine metabolism - Staphylococcus aureus subsp. aureus ST228/10497 (MRSA)
KEGG pathway sauj00430
Class: Metabolism > Metabolism of other amino acids

[Modules complete in this genome]
Phosphate acetyltransferase-acetate kinase pathway, acetyl-CoA => acetate (M00579)
